A KEGG organism pathway
Organism: Klebsiella variicola DX120E (Prokaryotes > Bacteria > Enterobacteria > Klebsiella)
Derived from the reference map by orthology, which does not show that the pathway is active here.

Reaction sequence 1 (genes listed for only part of it):
1) Pyruvate => (R)-2-Methylmalate. Reaction R07399. No gene is listed for this step.
2) (R)-2-Methylmalate <=> 2-Methylmaleate. (R)-2-Methylmalate <=> 2-Methylmaleate + H2O (R03896, EC 4.2.1.35). Catalysed by 3-isopropylmalate/(R)-2-methylmalate dehydratase large subunit: KR75_12175; 3-isopropylmalate/(R)-2-methylmalate dehydratase small subunit: KR75_12170.
3) 2-Methylmaleate <=> D-erythro-3-Methylmalate. 2-Methylmaleate + H2O <=> D-erythro-3-Methylmalate (R03898, EC 4.2.1.35). Catalysed by 3-isopropylmalate/(R)-2-methylmalate dehydratase large subunit: KR75_12175; 3-isopropylmalate/(R)-2-methylmalate dehydratase small subunit: KR75_12170.
4) D-erythro-3-Methylmalate <=> 2-Oxobutanoate. 2-Oxobutanoate + CO2 + NADH + H+ <=> D-erythro-3-Methylmalate + NAD+ (R00994, EC 1.1.1.85). Catalysed by 3-isopropylmalate dehydrogenase: KR75_12180.

Further reactions:
  Pyruvate => Parapyruvate. Parapyruvate <=> 2 Pyruvate (R00008, EC 4.1.3.17). Catalysed by 4-hydroxy-4-methyl-2-oxoglutarate aldolase: KR75_07870.
  Pyruvate => (S)-2-Acetolactate. (S)-2-Acetolactate + CO2 <=> 2 Pyruvate (R00226, EC 2.2.1.6). Catalysed by acetolactate synthase I/II/III large subunit: KR75_12195, KR75_08865, KR75_23175, KR75_07965, KR75_03050; acetolactate synthase I/III small subunit: KR75_12200, KR75_07960; acetolactate synthase II small subunit: ilvM (KR75_08870).
  (S)-2-Acetolactate => (R)-Acetoin. (S)-2-Acetolactate <=> (R)-Acetoin + CO2 (R02948, EC 4.1.1.5). Catalysed by acetolactate decarboxylase: KR75_23170.
  Itaconate <=> Itaconyl-CoA. ATP + Itaconate + CoA <=> ADP + Orthophosphate + Itaconyl-CoA (R02404, EC 6.2.1.5). Catalysed by succinyl-CoA synthetase alpha subunit: KR75_15625; succinyl-CoA synthetase beta subunit: KR75_15620.

The pathway described above: C5-Branched dibasic acid metabolism - Klebsiella variicola DX120E
KEGG pathway kvd00660
Class: Metabolism > Carbohydrate metabolism
